Glycerophospholipid metabolism in Clostridioides difficile 630
Subsystem of Clostridium difficile 630 (csbl/Jenior_CdifficileGENRE_2021), a genome-scale metabolic model of Clostridioides difficile 630. It holds 8 reactions and 8 genes.
The model file names no subsystems; reactions are grouped by the subsystem or pathway that their identifiers have in BiGG, VMH, KEGG or MetaCyc, so a group may be only a fragment of its pathway.

- H2O + Glycerophosphocholine -> H+ + Glycerol-3-phosphate + Choline in the cytosol. sn-Glycero-3-phosphocholine glycerophosphohydrolase (EC 3.1.4.2, 3.1.4.46), encoded by 272563.8.peg.1473 or 272563.8.peg.1743.
- NADP + Glycerol-3-phosphate <-> NADPH + H+ + Glycerone-phosphate in the cytosol. sn-Glycerol-3-phosphate:NADP+ 2-oxidoreductase (EC 1.1.1.94), encoded by 272563.8.peg.2754 or 272563.8.peg.2754.
- NAD + Glycerol-3-phosphate <-> NADH + H+ + Glycerone-phosphate in the cytosol. sn-Glycerol-3-phosphate:NAD+ 2-oxidoreductase (EC 1.1.1.8, 1.1.1.94), encoded by 272563.8.peg.2754 or 272563.8.peg.2754.
- Glycerone-phosphate + Acyl-CoA <-> CoA + Acylglycerone phosphate in the cytosol. Acyl-CoA:glycerone-phosphate O-acyltransferase (EC 2.3.1.42), encoded by 272563.8.peg.1917.
- H2O + Glycerophosphoethanolamine <-> H+ + Glycerol-3-phosphate + Aminoethanol in the cytosol. sn-Glycero-3-phosphoethanolamine glycerophosphohydrolase (EC 3.1.4.2, 3.1.4.46), encoded by 272563.8.peg.1473 or 272563.8.peg.1743.
- H2O + CDPglycerol <-> CMP + 2 H+ + Glycerol-3-phosphate in the cytosol. CDPglycerol phosphoglycerohydrolase (EC 3.6.1.16), no gene assigned.
- Aminoethanol -> NH3 + Acetaldehyde in the cytosol. ethanolamine ammonia-lyase (acetaldehyde-forming) (EC 4.3.1.7), encoded by 272563.8.peg.2009 or 272563.8.peg.2010 or 272563.8.peg.1401.
- CTP + Phosphoethanolamine <-> PPi + CDPethanolamine in the cytosol. CTP:ethanolamine-phosphate cytidylyltransferase (EC 2.7.7.14), encoded by 272563.8.peg.2647.

Genes: 272563.8.peg.2009, 272563.8.peg.2010, 272563.8.peg.1401, 272563.8.peg.2754, 272563.8.peg.1473, 272563.8.peg.1743, 272563.8.peg.2647, 272563.8.peg.1917